One subsystem of blankName (saracardoso/Metabolic_Models), a genome-scale metabolic model of Homo sapiens: 59 reactions and 13 genes.

- docosanoyl-CoA + FAD => (2E)-docosenoyl-CoA + FADH2 in the mitochondria. MAR03107 (EC 1.3.8.7, 1.3.8.8, 1.3.8.9, 1.3.99.-), encoded by ACADVL or ACADL or ACADM or ACAD9.
- (2E)-docosenoyl-CoA + H2O => 3-hydroxydocosanoyl-CoA in the mitochondria. MAR03108 (EC 4.2.1.17), encoded by HADHA and EHHADH and ECHS1.
- 3-hydroxydocosanoyl-CoA + NAD+ => 3-oxodocosanoyl-CoA + H+ + NADH in the mitochondria. MAR03109 (EC 1.1.1.35, 1.1.1.211), encoded by HSD17B10 and HADHA and HADH.
- 3-oxodocosanoyl-CoA + CoA => acetyl-CoA + eicosanoyl-CoA in the mitochondria. MAR03110 (EC 2.3.1.16, 1.1.1.211), encoded by HADHA and HADHB and ACAA2.
- eicosanoyl-CoA + FAD => (2E)-eicosenoyl-CoA + FADH2 in the mitochondria. MAR03111 (EC 1.3.8.7, 1.3.8.8, 1.3.8.9, 1.3.99.-), encoded by ACADVL or ACADL or ACADM or ACAD9.
- (2E)-eicosenoyl-CoA + H2O => 3-hydroxyeicosanoyl-CoA in the mitochondria. MAR03112 (EC 4.2.1.17), encoded by HADHA and EHHADH and ECHS1.
- 3-hydroxyeicosanoyl-CoA + NAD+ => 3-oxoeicosanoyl-CoA + H+ + NADH in the mitochondria. MAR03113 (EC 1.1.1.35, 1.1.1.211), encoded by HSD17B10 and HADHA and HADH.
- 3-oxoeicosanoyl-CoA + CoA => acetyl-CoA + stearoyl-CoA in the mitochondria. MAR03114 (EC 2.3.1.16, 1.1.1.211), encoded by HADHA and HADHB and ACAA2.
- FAD + stearoyl-CoA => (2E)-octadecenoyl-CoA + FADH2 in the mitochondria. MAR03115 (EC 1.3.8.7, 1.3.8.8, 1.3.8.9, 1.3.99.-), encoded by ACADVL or ACADL or ACADM or ACAD9. Closed in the default model.
- (2E)-octadecenoyl-CoA + H2O => 3-hydroxyoctadecanoyl-CoA in the mitochondria. MAR03116 (EC 4.2.1.17), encoded by HADHA and EHHADH and ECHS1.
- 3-hydroxyoctadecanoyl-CoA + NAD+ => 3-oxooctadecanoyl-CoA + H+ + NADH in the mitochondria. MAR03117 (EC 1.1.1.35, 1.1.1.211), encoded by HSD17B10 and HADHA and HADH.
- 3-oxooctadecanoyl-CoA + CoA => acetyl-CoA + palmitoyl-CoA in the mitochondria. MAR03118 (EC 2.3.1.16, 1.1.1.211), encoded by HADHA and HADHB and ACAA2.
- FAD + palmitoyl-CoA => (2E)-hexadecenoyl-CoA + FADH2 in the mitochondria. MAR03121 (EC 1.3.8.7, 1.3.8.8, 1.3.8.9, 1.3.99.-), encoded by ACADVL or ACADL or ACADM or ACAD9. PMID 13295225, 1540149. Closed in the default model.
- (2E)-hexadecenoyl-CoA + H2O => (S)-3-hydroxyhexadecanoyl-CoA in the mitochondria. MAR03122 (EC 4.2.1.17), encoded by HADHA and EHHADH and ECHS1. PMID 8012501, 8188243, 1550553.
- (S)-3-hydroxyhexadecanoyl-CoA + NAD+ => 3-oxopalmitoyl-CoA + H+ + NADH in the mitochondria. MAR03123 (EC 1.1.1.35, 1.1.1.211), encoded by HSD17B10 and HADHA and HADH. PMID 10231530, 10329704, 1550553, 1651711, 7150615, 8188243, 8687463, 9553139.
- 3-oxopalmitoyl-CoA + CoA => acetyl-CoA + myristoyl-CoA in the mitochondria. MAR03125 (EC 2.3.1.16, 1.1.1.211), encoded by HADHA and HADHB and ACAA2. PMID 10706581, 1121274, 1679347, 3194209, 6378901, 8241273.
- FAD + myristoyl-CoA => (2E)-tetradecenoyl-CoA + FADH2 in the mitochondria. MAR03128 (EC 1.3.8.7, 1.3.8.8, 1.3.8.9, 1.3.99.-), encoded by ACADVL or ACADL or ACADM or ACAD9. PMID 13295225, 1540149. Closed in the default model.
- (2E)-tetradecenoyl-CoA + H2O => (S)-3-hydroxytetradecanoyl-CoA in the mitochondria. MAR03129 (EC 4.2.1.17), encoded by HADHA and EHHADH and ECHS1. PMID 8012501, 8188243, 1550553.
- (S)-3-hydroxytetradecanoyl-CoA + NAD+ => 3-oxotetradecanoyl-CoA + H+ + NADH in the mitochondria. MAR03130 (EC 1.1.1.35, 1.1.1.211), encoded by HSD17B10 and HADHA and HADH. PMID 10231530, 10329704, 1550553, 1651711, 7150615, 8188243, 8687463, 9553139, 1550553.
- 3-oxotetradecanoyl-CoA + CoA => acetyl-CoA + lauroyl-CoA in the mitochondria. MAR03132 (EC 2.3.1.16, 1.1.1.211), encoded by HADHA and HADHB and ACAA2. PMID 1121274, 1679347, 3194209, 6378901, 8241273, 1550553.
- FAD + lauroyl-CoA => (2E)-dodecenoyl-CoA + FADH2 in the mitochondria. MAR03135 (EC 1.3.8.7, 1.3.8.8, 1.3.8.9, 1.3.99.-), encoded by ACADVL or ACADL or ACADM or ACAD9. PMID 13295225, 1540149. Closed in the default model.
- (2E)-dodecenoyl-CoA + H2O => (S)-3-hydroxydodecanoyl-CoA in the mitochondria. MAR03136 (EC 4.2.1.17), encoded by HADHA and EHHADH and ECHS1. PMID 8012501, 8188243, 13295248.
- (S)-3-hydroxydodecanoyl-CoA + NAD+ => 3-oxododecanoyl-CoA + H+ + NADH in the mitochondria. MAR03137 (EC 1.1.1.35, 1.1.1.211), encoded by HSD17B10 and HADHA and HADH. PMID 10231530, 10329704, 1550553, 1651711, 7150615, 8188243, 8687463, 9553139, 8687463.
- 3-oxododecanoyl-CoA + CoA => acetyl-CoA + decanoyl-CoA in the mitochondria. MAR03139 (EC 2.3.1.16, 1.1.1.211), encoded by HADHA and HADHB and ACAA2. PMID 1121274, 1679347, 3194209, 6378901, 8241273, 1550553.
- decanoyl-CoA + FAD => (2E)-decenoyl-CoA + FADH2 in the mitochondria. MAR03142 (EC 1.3.8.7, 1.3.99.-), encoded by ACADM or ACAD9. PMID 13295225, 3597357. Closed in the default model.
- (2E)-decenoyl-CoA + H2O => (S)-hydroxydecanoyl-CoA in the mitochondria. MAR03143 (EC 4.2.1.17), encoded by HADHA and EHHADH and ECHS1. PMID 8012501, 8188243, 13295248.
- (S)-hydroxydecanoyl-CoA + NAD+ => 3-oxodecanoyl-CoA + H+ + NADH in the mitochondria. MAR03144 (EC 1.1.1.35, 1.1.1.211), encoded by HSD17B10 and HADHA and HADH. PMID 10231530, 10329704, 1550553, 1651711, 7150615, 8188243, 8687463, 9553139, 8687463.
- 3-oxodecanoyl-CoA + CoA => acetyl-CoA + octanoyl-CoA in the mitochondria. MAR03146 (EC 2.3.1.16, 1.1.1.211), encoded by HADHA and HADHB and ACAA2. PMID 1121274, 1679347, 3194209, 6378901, 8241273, 1550553.
- FAD + octanoyl-CoA => (2E)-octenoyl-CoA + FADH2 in the mitochondria. MAR03149 (EC 1.3.8.7, 1.3.99.-), encoded by ACADM or ACAD9. PMID 13295225, 3597357. Closed in the default model.
- (2E)-octenoyl-CoA + H2O => (S)-hydroxyoctanoyl-CoA in the mitochondria. MAR03150 (EC 4.2.1.17), encoded by HADHA and EHHADH and ECHS1. PMID 8012501, 8188243, 13295248.
- (S)-hydroxyoctanoyl-CoA + NAD+ => 3-oxooctanoyl-CoA + H+ + NADH in the mitochondria. MAR03151 (EC 1.1.1.35, 1.1.1.211), encoded by HSD17B10 and HADHA and HADH. PMID 10231530, 10329704, 1550553, 1651711, 7150615, 8188243, 8687463, 9553139, 8687463.
- 3-oxooctanoyl-CoA + CoA => acetyl-CoA + hexanoyl-CoA in the mitochondria. MAR03153 (EC 2.3.1.16, 1.1.1.211), encoded by HADHA and HADHB and ACAA2. PMID 1121274, 1679347, 3194209, 6378901, 8241273, 1550553.
- FAD + hexanoyl-CoA => (2E)-hexenoyl-CoA + FADH2 in the mitochondria. MAR03156 (EC 1.3.8.5), encoded by ACADSB. PMID 13295225, 3597357. Closed in the default model.
- (2E)-hexenoyl-CoA + H2O => (S)-hydroxyhexanoyl-CoA in the mitochondria. MAR03157 (EC 4.2.1.17), encoded by HADHA and EHHADH and ECHS1. PMID 8012501, 8188243, 13295248.
- (S)-hydroxyhexanoyl-CoA + NAD+ => 3-oxohexanoyl-CoA + H+ + NADH in the mitochondria. MAR03158 (EC 1.1.1.35, 1.1.1.211), encoded by HSD17B10 and HADHA and HADH. PMID 10231530, 10329704, 1550553, 1651711, 7150615, 8188243, 8687463, 9553139, 8687463.
- 3-oxohexanoyl-CoA + CoA => acetyl-CoA + butyryl-CoA in the mitochondria. MAR03160 (EC 2.3.1.16, 1.1.1.211), encoded by HADHA and HADHB and ACAA2. PMID 10806397, 1121274, 1679347, 1735445, 1979337, 2048733, 3194209, 6378901, 8241273, 1550553.
- (9E)-tetradecenoyl-CoA + 6 CoA + 5 FAD + 6 H2O + 6 NAD+ => 7 acetyl-CoA + 5 FADH2 + 6 H+ + 6 NADH in the mitochondria. MAR03398 (EC 4.2.1.17, 1.1.1.35, 1.1.1.211, 1.3.8.7, 1.3.8.8, 1.3.8.9, 2.3.1.16), encoded by ACAA1 or HSD17B10 or ACADVL or HADHA or ACADL or ACADM or ECHS1 or HADHB or HADH or ACAA2 or ACAD9. Closed in the default model.
- (13Z)-octadecenoyl-CoA + 8 CoA + 7 FAD + 8 H2O + 8 NAD+ => 9 acetyl-CoA + 7 FADH2 + 8 H+ + 8 NADH in the mitochondria. MAR03406 (EC 4.2.1.17, 1.1.1.35, 1.1.1.211, 1.3.8.7, 1.3.8.8, 1.3.8.9, 2.3.1.16), encoded by ACAA1 or HSD17B10 or ACADVL or HADHA or ACADL or ACADM or ECHS1 or HADHB or HADH or ACAA2 or ACAD9. Closed in the default model.
- (9E)-octadecenoyl-CoA + 8 CoA + 7 FAD + 8 H2O + 8 NAD+ => 9 acetyl-CoA + 7 FADH2 + 8 H+ + 8 NADH in the mitochondria. MAR03407 (EC 4.2.1.17, 1.1.1.35, 1.1.1.211, 1.3.8.7, 1.3.8.8, 1.3.8.9, 2.3.1.16), encoded by ACAA1 or HSD17B10 or ACADVL or HADHA or ACADL or ACADM or ECHS1 or HADHB or HADH or ACAA2 or ACAD9. Closed in the default model.
- (7Z)-octadecenoyl-CoA + 8 CoA + 7 FAD + 8 H2O + 8 NAD+ => 9 acetyl-CoA + 7 FADH2 + 8 H+ + 8 NADH in the mitochondria. MAR03408 (EC 4.2.1.17, 1.1.1.35, 1.1.1.211, 1.3.8.7, 1.3.8.8, 1.3.8.9, 2.3.1.16), encoded by ACAA1 or HSD17B10 or ACADVL or HADHA or ACADL or ACADM or ECHS1 or HADHB or HADH or ACAA2 or ACAD9. Closed in the default model.
- (6Z,9Z)-octadecadienoyl-CoA + 8 CoA + 6 FAD + 8 H2O + 8 NAD+ => 9 acetyl-CoA + 6 FADH2 + 8 H+ + 8 NADH in the mitochondria. MAR03409 (EC 4.2.1.17, 1.1.1.35, 1.1.1.211, 1.3.8.7, 1.3.8.8, 1.3.8.9, 2.3.1.16), encoded by ACAA1 or HSD17B10 or ACADVL or HADHA or ACADL or ACADM or ECHS1 or HADHB or HADH or ACAA2 or ACAD9. Closed in the default model.
- 9-eicosenoyl-CoA + 9 CoA + 8 FAD + 9 H2O + 9 NAD+ => 10 acetyl-CoA + 8 FADH2 + 9 H+ + 9 NADH in the mitochondria. MAR03411 (EC 4.2.1.17, 1.1.1.35, 1.1.1.211, 1.3.8.7, 1.3.8.8, 1.3.8.9, 2.3.1.16), encoded by ACAA1 or HSD17B10 or ACADVL or HADHA or ACADL or ACADM or ECHS1 or HADHB or HADH or ACAA2 or ACAD9. Closed in the default model.
- (8Z,11Z)-eicosadienoyl-CoA + 9 CoA + 7 FAD + 9 H2O + 9 NAD+ => 10 acetyl-CoA + 7 FADH2 + 9 H+ + 9 NADH in the mitochondria. MAR03413 (EC 4.2.1.17, 1.1.1.35, 1.1.1.211, 1.3.8.7, 1.3.8.8, 1.3.8.9, 2.3.1.16), encoded by ACAA1 or HSD17B10 or ACADVL or HADHA or ACADL or ACADM or ECHS1 or HADHB or HADH or ACAA2 or ACAD9. Closed in the default model.
- (5Z,8Z,11Z)-eicosatrienoyl-CoA + 9 CoA + 6 FAD + 9 H2O + 9 NAD+ => 10 acetyl-CoA + 6 FADH2 + 9 H+ + 9 NADH in the mitochondria. MAR03414 (EC 4.2.1.17, 1.1.1.35, 1.1.1.211, 1.3.8.7, 1.3.8.8, 1.3.8.9, 2.3.1.16), encoded by ACAA1 or HSD17B10 or ACADVL or HADHA or ACADL or ACADM or ECHS1 or HADHB or HADH or ACAA2 or ACAD9. Closed in the default model.
- (11Z)-docosenoyl-CoA + 10 CoA + 9 FAD + 10 H2O + 10 NAD+ => 11 acetyl-CoA + 9 FADH2 + 10 H+ + 10 NADH in the mitochondria. MAR03416 (EC 4.2.1.17, 1.1.1.35, 1.1.1.211, 1.3.8.7, 1.3.8.8, 1.3.8.9, 2.3.1.16), encoded by ACAA1 or HSD17B10 or ACADVL or HADHA or ACADL or ACADM or ECHS1 or HADHB or HADH or ACAA2 or ACAD9. Closed in the default model.
- (7Z,10Z,13Z,16Z)-docosatetraenoyl-CoA + 10 CoA + 6 FAD + 10 H2O + 10 NAD+ => 11 acetyl-CoA + 6 FADH2 + 10 H+ + 10 NADH in the mitochondria. MAR03421 (EC 4.2.1.17, 1.1.1.35, 1.1.1.211, 1.3.8.7, 1.3.8.8, 1.3.8.9, 2.3.1.16), encoded by ACAA1 or HSD17B10 or ACADVL or HADHA or ACADL or ACADM or ECHS1 or HADHB or HADH or ACAA2 or ACAD9. Closed in the default model.
- (4Z,7Z,10Z,13Z,16Z)-docosapentaenoyl-CoA + 10 CoA + 5 FAD + 10 H2O + 10 NAD+ => 11 acetyl-CoA + 5 FADH2 + 10 H+ + 10 NADH in the mitochondria. MAR03422 (EC 4.2.1.17, 1.1.1.35, 1.1.1.211, 1.3.8.7, 1.3.8.8, 1.3.8.9, 2.3.1.16), encoded by ACAA1 or HSD17B10 or ACADVL or HADHA or ACADL or ACADM or ECHS1 or HADHB or HADH or ACAA2 or ACAD9. Closed in the default model.
- (11Z,14Z)-eicosadienoyl-CoA + 9 CoA + 7 FAD + 9 H2O + 9 NAD+ => 10 acetyl-CoA + 7 FADH2 + 9 H+ + 9 NADH in the mitochondria. MAR03423 (EC 4.2.1.17, 1.1.1.35, 1.1.1.211, 1.3.8.7, 1.3.8.8, 1.3.8.9, 2.3.1.16), encoded by ACAA1 or HSD17B10 or ACADVL or HADHA or ACADL or ACADM or ECHS1 or HADHB or HADH or ACAA2 or ACAD9. Closed in the default model.
- (13Z,16Z)-docosadienoyl-CoA + 10 CoA + 8 FAD + 10 H2O + 10 NAD+ => 11 acetyl-CoA + 8 FADH2 + 10 H+ + 10 NADH in the mitochondria. MAR03424 (EC 4.2.1.17, 1.1.1.35, 1.1.1.211, 1.3.8.7, 1.3.8.8, 1.3.8.9, 2.3.1.16), encoded by ACAA1 or HSD17B10 or ACADVL or HADHA or ACADL or ACADM or ECHS1 or HADHB or HADH or ACAA2 or ACAD9. Closed in the default model.
- 10,13,16-docosatrienoyl-CoA + 10 CoA + 7 FAD + 10 H2O + 10 NAD+ => 11 acetyl-CoA + 7 FADH2 + 10 H+ + 10 NADH in the mitochondria. MAR03425 (EC 4.2.1.17, 1.1.1.35, 1.1.1.211, 1.3.8.7, 1.3.8.8, 1.3.8.9, 2.3.1.16), encoded by ACAA1 or HSD17B10 or ACADVL or HADHA or ACADL or ACADM or ECHS1 or HADHB or HADH or ACAA2 or ACAD9. Closed in the default model.
- 8 CoA + 5 FAD + 8 H2O + linolenoyl-CoA + 8 NAD+ => 9 acetyl-CoA + 5 FADH2 + 8 H+ + 8 NADH in the mitochondria. MAR03426 (EC 4.2.1.17, 1.1.1.35, 1.1.1.211, 1.3.8.7, 1.3.8.8, 1.3.8.9, 2.3.1.16), encoded by ACAA1 or HSD17B10 or ACADVL or HADHA or ACADL or ACADM or ECHS1 or HADHB or HADH or ACAA2 or ACAD9. Closed in the default model.
- (6Z,9Z,12Z,15Z)-octadecatetraenoyl-CoA + 8 CoA + 4 FAD + 8 H2O + 8 NAD+ => 9 acetyl-CoA + 4 FADH2 + 8 H+ + 8 NADH in the mitochondria. MAR09719 (EC 4.2.1.17, 1.1.1.35, 1.1.1.211, 1.3.8.7, 1.3.8.8, 1.3.8.9, 2.3.1.16), encoded by ACAA1 or HSD17B10 or ACADVL or HADHA or ACADL or ACADM or ECHS1 or HADHB or HADH or ACAA2 or ACAD9. Closed in the default model.
- (8Z,11Z,14Z,17Z)-eicosatetraenoyl-CoA + 9 CoA + 5 FAD + 9 H2O + 9 NAD+ => 10 acetyl-CoA + 5 FADH2 + 9 H+ + 9 NADH in the mitochondria. MAR03427 (EC 4.2.1.17, 1.1.1.35, 1.1.1.211, 1.3.8.7, 1.3.8.8, 1.3.8.9, 2.3.1.16), encoded by ACAA1 or HSD17B10 or ACADVL or HADHA or ACADL or ACADM or ECHS1 or HADHB or HADH or ACAA2 or ACAD9. Closed in the default model.
- (5Z,8Z,11Z,14Z,17Z)-eicosapentaenoyl-CoA + 9 CoA + 4 FAD + 9 H2O + 9 NAD+ => 10 acetyl-CoA + 4 FADH2 + 9 H+ + 9 NADH in the mitochondria. MAR03428 (EC 4.2.1.17, 1.1.1.35, 1.1.1.211, 1.3.8.7, 1.3.8.8, 1.3.8.9, 2.3.1.16), encoded by ACAA1 or HSD17B10 or ACADVL or HADHA or ACADL or ACADM or ECHS1 or HADHB or HADH or ACAA2 or ACAD9. Closed in the default model.
- (7Z,10Z,13Z,16Z,19Z)-docosapentaenoyl-CoA + 10 CoA + 5 FAD + 10 H2O + 10 NAD+ => 11 acetyl-CoA + 5 FADH2 + 10 H+ + 10 NADH in the mitochondria. MAR03429 (EC 4.2.1.17, 1.1.1.35, 1.1.1.211, 1.3.8.7, 1.3.8.8, 1.3.8.9, 2.3.1.16), encoded by ACAA1 or HSD17B10 or ACADVL or HADHA or ACADL or ACADM or ECHS1 or HADHB or HADH or ACAA2 or ACAD9. Closed in the default model.
- (4Z,7Z,10Z,13Z,16Z,19Z)-docosahexaenoyl-CoA + 10 CoA + 4 FAD + 10 H2O + 10 NAD+ => 11 acetyl-CoA + 4 FADH2 + 10 H+ + 10 NADH in the mitochondria. MAR03430 (EC 4.2.1.17, 1.1.1.35, 1.1.1.211, 1.3.8.7, 1.3.8.8, 1.3.8.9, 2.3.1.16), encoded by ACAA1 or HSD17B10 or ACADVL or HADHA or ACADL or ACADM or ECHS1 or HADHB or HADH or ACAA2 or ACAD9. Closed in the default model.
- (11Z,14Z,17Z)-eicosatrienoyl-CoA + 9 CoA + 6 FAD + 9 H2O + 9 NAD+ => 10 acetyl-CoA + 6 FADH2 + 9 H+ + 9 NADH in the mitochondria. MAR03431 (EC 4.2.1.17, 1.1.1.35, 1.1.1.211, 1.3.8.7, 1.3.8.8, 1.3.8.9, 2.3.1.16), encoded by ACAA1 or HSD17B10 or ACADVL or HADHA or ACADL or ACADM or ECHS1 or HADHB or HADH or ACAA2 or ACAD9. Closed in the default model.
- 13,16,19-docosatrienoyl-CoA + 10 CoA + 7 FAD + 10 H2O + 10 NAD+ => 11 acetyl-CoA + 7 FADH2 + 10 H+ + 10 NADH in the mitochondria. MAR03432 (EC 4.2.1.17, 1.1.1.35, 1.1.1.211, 1.3.8.7, 1.3.8.8, 1.3.8.9, 2.3.1.16), encoded by ACAA1 or HSD17B10 or ACADVL or HADHA or ACADL or ACADM or ECHS1 or HADHB or HADH or ACAA2 or ACAD9. Closed in the default model.
- 10,13,16,19-docosatetraenoyl-CoA + 10 CoA + 6 FAD + 10 H2O + 10 NAD+ => 11 acetyl-CoA + 6 FADH2 + 10 H+ + 10 NADH in the mitochondria. MAR03433 (EC 4.2.1.17, 1.1.1.35, 1.1.1.211, 1.3.8.7, 1.3.8.8, 1.3.8.9, 2.3.1.16), encoded by ACAA1 or HSD17B10 or ACADVL or HADHA or ACADL or ACADM or ECHS1 or HADHB or HADH or ACAA2 or ACAD9. Closed in the default model.

Subsystem: Beta oxidation of even-chain fatty acids (mitochondrial)